Nucleotide Salvage Pathway in an organism or community that the file does not name
Subsystem of BC03_78 (blhansen/GEM_method_review), a genome-scale metabolic model of an organism or community that the file does not name. It holds 14 reactions and 21 genes.
The model file names no subsystems; reactions are grouped by the subsystem or pathway that their identifiers have in BiGG, VMH, KEGG or MetaCyc, so a group may be only a fragment of its pathway.

1. cytidine deaminase (CYTD), EC 3.5.4.5
   cytidine + water + proton => ammonium + uridine  (cytoplasm)
   Genes: HGNC:1712 or HGNC:13203

2. pyrimidine-nucleoside phosphorylase (uracil) (PYNP2r), EC 2.4.2.2, 2.4.2.3
   hydrogenphosphate + uridine <=> alpha-D-ribose 1-phosphate(2-) + uracil  (cytoplasm)
   Genes: HGNC:12576 or HGNC:23061

3. cytidylate kinase (CMP) (CYTK1), EC 2.7.4.14, 2.7.4.25
   ATP(4-) + CMP(2-) <=> ADP(3-) + CDP(3-)  (cytoplasm)
   Genes: HGNC:18170

4. adentylate kinase (GTP) (ADK3), EC 2.7.4.10, 2.7.4.4
   AMP(2-) + GTP(4-) <=> ADP(3-) + GDP(3-)  (cytoplasm)
   Genes: HGNC:365

5. deoxyguanylate kinase (dGMP:ATP) (DGK1), EC 2.7.4.12, 2.7.4.13, 2.7.4.8
   ATP(4-) + dGMP(2-) <=> ADP(3-) + dGDP(2-)  (cytoplasm)
   Genes: HGNC:4693

6. guanylate kinase (GMP:ATP) (GK1), EC 2.7.4.8
   ATP(4-) + GMP(2-) <=> ADP(3-) + GDP(3-)  (cytoplasm)
   Genes: HGNC:4693

7. nucleoside-diphosphate kinase (ATP:GDP) (NDPK1), EC 2.7.4.6
   ATP(4-) + GDP(3-) <=> ADP(3-) + GTP(4-)  (cytoplasm)
   Genes: HGNC:20461 or HGNC:20567 or (HGNC:7849 and HGNC:7850) or HGNC:7851

8. nucleoside-diphosphate kinase (ATP:UDP) (NDPK2), EC 2.7.4.6
   ATP(4-) + UDP(3-) <=> ADP(3-) + UTP(4-)  (cytoplasm)
   Genes: HGNC:20461 or HGNC:20567 or (HGNC:7849 and HGNC:7850) or HGNC:7851

9. nucleoside-diphosphate kinase (ATP:CDP) (NDPK3), EC 2.7.4.6
   ATP(4-) + CDP(3-) <=> ADP(3-) + CTP(4-)  (cytoplasm)
   Genes: HGNC:20461 or HGNC:20567 or (HGNC:7849 and HGNC:7850) or HGNC:7851

10. Nucleoside-diphosphate kinase (ATP:dGDP) (NDPK5), EC 2.7.4.6
   ATP(4-) + dGDP(2-) <=> ADP(3-) + dGTP  (cytoplasm)
   Genes: HGNC:20461 or HGNC:20567 or (HGNC:7849 and HGNC:7850) or HGNC:7851

11. Nucleoside-diphosphate kinase (ATP:dUDP) (NDPK6), EC 2.7.4.6
   ATP(4-) + dUDP(3-) <=> ADP(3-) + dUTP  (cytoplasm)
   Genes: HGNC:20461 or HGNC:20567 or (HGNC:7849 and HGNC:7850) or HGNC:7851

12. nucleoside-diphosphate kinase (ATP:dCDP) (NDPK7), EC 2.7.4.6
   ATP(4-) + dCDP(3-) <=> ADP(3-) + dCTP  (cytoplasm)
   Genes: HGNC:20461 or HGNC:20567 or (HGNC:7849 and HGNC:7850) or HGNC:7851

13. Nucleoside-diphosphate kinase (ATP:dADP) (NDPK8), EC 2.7.4.6
   ATP(4-) + dADP(3-) <=> ADP(3-) + dATP(4-)  (cytoplasm)
   Genes: HGNC:20461 or HGNC:20567 or (HGNC:7849 and HGNC:7850) or HGNC:7851

14. guanylate cyclase (GUACYC), EC 4.6.1.1, 4.6.1.2
   GTP(4-) => 3',5'-cyclic GMP(1-) + diphosphate(3-)  (cytoplasm)
   Genes: (HGNC:4684 and HGNC:4687) or (HGNC:4685 and HGNC:4686) or (HGNC:4685 and HGNC:4687) or HGNC:4688 or HGNC:4689 or HGNC:4691 or HGNC:7943 or HGNC:7944